Path2Models BMID000000140584: Alanine, aspartate and glutamate metabolism
Organism: Clostridium botulinum BKT015925
22 reactions and 39 genes.
The model assigns no subsystems; reactions are grouped by the KEGG pathway of their KEGG reaction, so a group may be only a fragment of its pathway. Arrows are two-way because the pipeline did not curate directions.

- H2O + L-glutamine zwitterion + 5-phosphoribosyl diphosphate <=> diphosphate(3-) + 5-phosphonato-D-ribosylaminium(1-) + L-glutamate in the intracellular. 5-phosphoribosylamine:diphosphate phospho-alpha-D-ribosyltransferase (glutamate-amidating) (EC 2.4.2.14), encoded by CbC4_1761 or MetaCyc_GHKW_1791_MONOMER.
- H2O + 2 ATP + L-glutamine zwitterion + bicarbonate <=> 2 H(+) + carbamoyl phosphate(2-) + 2 ADP + L-glutamate + phosphate in the intracellular. hydrogen-carbonate:L-glutamine amido-ligase (ADP-forming, carbamate-phosphorylating) (EC 6.3.5.5), encoded by CbC4_2139 or CbC4_2140 or MetaCyc_GHKW_2177_MONOMER or MetaCyc_GHKW_2178_MONOMER.
- H(+) + N-carbamoyl-L-aspartate(2-) + phosphate <=> carbamoyl phosphate(2-) + L-aspartate(1-) in the intracellular. carbamoyl-phosphate:L-aspartate carbamoyltransferase (EC 2.1.3.2), encoded by CbC4_2150 or MetaCyc_GHKW_2188_MONOMER.
- H(+) + IMP(2-) + L-aspartate(1-) + GTP <=> 2 H(+) + GDP(2-) + N(6)-(1,2-dicarboxylatoethyl)-AMP(4-) + phosphate in the intracellular. IMP:L-aspartate ligase (GDP-forming) (EC 6.3.4.4), encoded by CbC4_0037 or MetaCyc_GHKW_38_MONOMER.
- AMP + fumarate(2-) <=> N(6)-(1,2-dicarboxylatoethyl)-AMP(4-) in the intracellular. N6-(1,2-dicarboxyethyl)AMP AMP-lyase (fumarate-forming) (EC 4.3.2.2), encoded by CbC4_1427 or MetaCyc_GHKW_1459_MONOMER.
- H(+) + diphosphate(3-) + AMP + L-asparagine zwitterion <=> NH4(+) + ATP + L-aspartate(1-) in the intracellular. L-aspartate:ammonia ligase (AMP-forming) (EC 6.3.1.1, 6.3.5.4), encoded by CbC4_0438 or CbC4_0077 or CbC4_1510 or MetaCyc_GHKW_86_MONOMER or MetaCyc_GHKW_461_MONOMER.
- H2O + ATP + L-glutamine zwitterion + L-aspartate(1-) <=> H(+) + diphosphate(3-) + AMP + L-asparagine zwitterion + L-glutamate in the intracellular. L-aspartate:L-glutamine amido-ligase (AMP-forming) (EC 6.3.5.4), encoded by CbC4_0077 or CbC4_0438 or CbC4_1510 or CbC4_2213 or MetaCyc_GHKW_86_MONOMER.
- NH4(+) + L-aspartate(1-) <=> L-asparagine zwitterion + H2O in the intracellular. L-Asparagine amidohydrolase (EC 3.5.1.1, 3.5.1.38, 3.5.5.4), encoded by CbC4_1510 or CbC4_0077 or CbC4_0438 or MetaCyc_GHKW_1542_MONOMER.
- oxaloacetate + L-glutamate <=> 2-oxoglutarate + L-aspartate(1-) in the intracellular. L-Aspartate:2-oxoglutarate aminotransferase (EC 2.6.1.1), encoded by CbC4_1429 or CbC4_2040 or MetaCyc_GHKW_1461_MONOMER or MetaCyc_GHKW_2074_MONOMER.
- H(+) + 2-oxoglutarate + L-glutamine zwitterion + NADPH <=> NADP(+) + 2 L-glutamate in the intracellular. L-Glutamate:NADP+ oxidoreductase (transaminating) (EC 1.4.1.13), encoded by CbC4_2213 or CbC4_1429 or CbC4_1871 or CbC4_2040 or CbC4_0077 or MetaCyc_GHKW_2273_MONOMER.
- H(+) + NADH(2-) + 2-oxoglutarate + L-glutamine zwitterion <=> NAD(+) + 2 L-glutamate in the intracellular. L-glutamate:NAD+ oxidoreductase (transaminating) (EC 1.4.1.14), encoded by CbC4_2213 or CbC4_1429 or CbC4_1871 or CbC4_2040 or CbC4_0077.
- H2O + NADP(+) + L-glutamate <=> H(+) + NH4(+) + 2-oxoglutarate + NADPH in the intracellular. L-Glutamate:NADP+ oxidoreductase (deaminating) (EC 1.4.1.13, 1.4.1.2, 1.4.1.3, 1.4.1.4), encoded by CbC4_1871 or CbC4_1429 or CbC4_2040 or CbC4_2213 or MetaCyc_GHKW_1901_MONOMER or MetaCyc_GHKW_2273_MONOMER.
- H2O + NAD(+) + L-glutamate <=> H(+) + NADH(2-) + NH4(+) + 2-oxoglutarate in the intracellular. L-glutamate:NAD+ oxidoreductase (deaminating) (EC 1.4.1.2, 1.4.1.3, 1.4.1.4), encoded by CbC4_1871 or CbC4_1429 or CbC4_2040 or CbC4_2213.
- pyruvate + L-glutamate <=> 2-oxoglutarate + L-alanine zwitterion in the intracellular. L-Alanine:2-oxoglutarate aminotransferase (EC 2.6.1.2), encoded by CbC4_1429 or CbC4_2040.
- 4-oxobutanoate + L-glutamate <=> 4-aminobutanoate + 2-oxoglutarate in the intracellular. 4-aminobutanoate:2-oxoglutarate aminotransferase (EC 2.6.1.19), encoded by MetaCyc_GHKW_661_MONOMER.
- H(+) + L-glutamate <=> CO(2) + 4-aminobutanoate in the intracellular. L-glutamate 1-carboxy-lyase (4-aminobutanoate-forming) (EC 4.1.1.15, 4.1.1.19), encoded by MetaCyc_GHKW_208_MONOMER.
- NH4(+) + fumarate(2-) <=> L-aspartate(1-) in the intracellular. L-Aspartate ammonia-lyase (EC 3.5.1.38, 4.3.1.1), encoded by CbC4_0631.
- H(+) + diphosphate(3-) + AMP + (N(omega)-L-arginino)succinate(1-) <=> L-citrulline zwitterion + ATP + L-aspartate(1-) in the intracellular. L-Citrulline:L-aspartate ligase (AMP-forming) (EC 6.3.4.5), encoded by CbC4_1891 or MetaCyc_GHKW_1921_MONOMER.
- H(+) + L-glutamine zwitterion + ADP + phosphate <=> NH4(+) + ATP + L-glutamate in the intracellular. L-Glutamate:ammonia ligase (ADP-forming) (EC 6.3.1.2), encoded by CbC4_2390 or MetaCyc_GHKW_2455_MONOMER.
- L-glutamine zwitterion + beta-D-fructofuranose 6-phosphate(2-) <=> 2-ammonio-2-deoxy-D-glucopyranose 6-phosphate(1-) + L-glutamate in the intracellular. L-glutamine:D-fructose-6-phosphate isomerase (deaminating) (EC 2.6.1.16), encoded by CbC4_0279 or CbC4_0645 or CbC4_2488 or MetaCyc_GHKW_302_MONOMER.
- H2O + L-glutamine zwitterion <=> NH4(+) + L-glutamate in the intracellular. L-Glutamine amidohydrolase (EC 1.4.1.13, 1.4.7.1, 3.5.1.2, 3.5.1.38, 4.3.3.6, 6.3.5.4, 6.3.5.5), encoded by CbC4_2390 or MetaCyc_GHKW_86_MONOMER or MetaCyc_GHKW_2177_MONOMER or MetaCyc_GHKW_2178_MONOMER or MetaCyc_GHKW_2273_MONOMER.
- L-argininium(1+) + fumarate(2-) <=> (N(omega)-L-arginino)succinate(1-) in the intracellular. 2-(Nomega-L-arginino)succinate arginine-lyase (fumarate-forming) (EC 4.3.2.1), encoded by CbC4_1890 or MetaCyc_GHKW_1920_MONOMER.